A KEGG organism pathway
Organism: Streptococcus pneumoniae A026 (serotype 19F) (Prokaryotes > Bacteria > Bacilli > Streptococcus)
Derived from the reference map by orthology, which does not show that the pathway is active here.

Genes
T308_06860: F-type H+-transporting ATPase subunit a [K02108]
T308_06855: F-type H+-transporting ATPase subunit b [K02109]
T308_06865: F-type H+-transporting ATPase subunit c [K02110]
T308_06845: F0F1 ATP synthase subunit alpha [K02111; EC 7.1.2.2, 7.2.2.1]
T308_06835: F0F1 ATP synthase subunit beta [K02112; EC 7.1.2.2, 7.2.2.1]
T308_06850: F-type H+-transporting ATPase subunit delta [K02113]
T308_06830: F-type H+-transporting ATPase subunit epsilon [K02114]
T308_06840: F-type H+-transporting ATPase subunit gamma [K02115]
T308_06970: pyrophosphatase [K15986; EC 3.6.1.1]

Name of this pathway: Oxidative phosphorylation - Streptococcus pneumoniae A026 (serotype 19F)
KEGG pathway spnn00190
Class: Metabolism > Energy metabolism

Modules complete in this genome
F-type ATPase, prokaryotes and chloroplasts (M00157)
